modelSCE_Humantransferin (edkerk/pcSecYeastSpecies): Transport (part 43 of 50)
Organism: Saccharomyces cerevisiae S288C
9745 reactions and 290 genes.
The model file names no subsystems; reactions are grouped by the subsystem or pathway that their identifiers have in BiGG, VMH, KEGG or MetaCyc, so a group may be only a fragment of its pathway.

reaction | equation | compartment | EC | gene rule | PMID
YEL036C_COPII_ERGL_sec_Ypt1p_Uso1p_bug1p_Bet3p_Bet5p_Trs20p_Trs23p_Trs31p_Trs33p_complex: YEL036C_COPII_common_ERGLA_Ypt1p_Uso1p_bug1p_Bet3p_Bet5p_Trs20p_Trs23p_Trs31p_Trs33p COPII fusion | H2O [cytoplasm] + GTP [cytoplasm] + YEL036C_COP_coated [cytoplasm] => H+ [cytoplasm] + phosphate [cytoplasm] + GDP [cytoplasm] + YEL036C [Golgi] | several | - | - | -
YEL036C_GLER_COPI_formation_sec_Arf1p_Gea1p_Gea2p_Rer1p_Erd2p_Cop1p_Sec26p_Sec27p_Sec21p_Ret2p_Sec28p_Ret3p_complex: YEL036C mature GLER COPI formation Arf1p Gea1p Gea2p Rer1p Erd2p Cop1p Sec26p Sec27p Sec21p Ret2p Sec28p Ret3p | 2 H2O [cytoplasm] + 2 GTP [cytoplasm] + YEL036C_mature [Golgi] => 2 H+ [cytoplasm] + 2 phosphate [cytoplasm] + 2 GDP [cytoplasm] + YEL036C_mature_COPI_G1 [cytoplasm] | several | - | - | -
YEL036C_GLER_COPI_uncoating_and_fission_sec_Rer1p_Ret2p_Cop1p_Sec27p_Sec21p_Bet1p_complex: YEL036C mature GLER COPI uncoating and fission Rer1p Ret2p Cop1p Sec27p Sec21p Bet1p | YEL036C_mature_COPI_G1 [cytoplasm] => YEL036C_mature [endoplasmic reticulum] | several | - | - | -
YEL036C_GLER3_Final_demand: YEL036C_mature_GLER3_final demand | YEL036C_mature [endoplasmic reticulum] => YEL036C_folding [endoplasmic reticulum membrane] | several | - | - | -
YER001W_co_translation_TC_sec_SPC_complex: YER001W Signal peptidase | H2O [cytoplasm] + YER001W_translocate_3 [cytoplasm] => YER001W [endoplasmic reticulum] + YER001W_sp [endoplasmic reticulum] | several | - | - | -
YER001W_export_sp_to_c: YER001W_export sp to cytosol | YER001W_sp [endoplasmic reticulum] => YER001W_sp [cytoplasm] | several | - | - | -
YER001W_ERADL_sec_Sbh1p_Sss1p_Ssh1p_Cdc48p_Ubx2p_Ufd1p_Npl4p_complex: YER001W_M9_Survaliancecplx formation of misfoled protein_Yos9p_Hrd1p_Hrd3p | 8 Ubiquitin_for_Transfer [cytoplasm] + YER001W_M9_misf_G5 [endoplasmic reticulum] => 8 Ubiquitin [cytoplasm] + YER001W_M9_misf_G6 [cytoplasm] | several | - | - | -
YER001W_ERAD7A_sec_Dsk2p_Rad23p_Png1p_Uba1p_complex: YER001W M9 ERAD sec Dsk2p Rad23p Png1p Uba1p complex | YER001W_M9_misf_G6 [cytoplasm] => 8 N-acetyl-alpha-D-glucosamine 1-phosphate [cytoplasm] + 28 D-mannose [endoplasmic reticulum] + YER001W_misfolding [cytoplasm] | several | - | - | -
YER001W_COPII_ERGL_sec_Sec13p_Sec31p_Sec16p_Sed4p_Sec5p_Sec17p_complex: YER001W_M8_COPII_common_ERGLA_Sec12p_Sar1p_Sec23p_Sec24p_Erv29p COPII formation | YER001W_M8_COP_coated [endoplasmic reticulum] => YER001W_M8_COP_coated [cytoplasm] | several | - | - | -
YER001W_COPII_ERGL_sec_Ypt1p_Uso1p_bug1p_Bet3p_Bet5p_Trs20p_Trs23p_Trs31p_Trs33p_complex: YER001W_M8_COPII_common_ERGLA_Ypt1p_Uso1p_bug1p_Bet3p_Bet5p_Trs20p_Trs23p_Trs31p_Trs33p COPII fusion | H2O [cytoplasm] + GTP [cytoplasm] + YER001W_M8_COP_coated [cytoplasm] => H+ [cytoplasm] + phosphate [cytoplasm] + GDP [cytoplasm] + YER001W_M8 [Golgi] | several | - | - | -
YER001W_transportFromGolgiToOthercompartment: YER001W M8 GNG G4 mature transportFromGolgiToOthercompartment | YER001W_M8_GNG_G4_mature [Golgi] => YER001W_folding [Golgi membrane] | several | - | - | -
YER019C_A_Post_translation_PSTA_sec_BIP_NEFS_complex | 2 H2O [cytoplasm] + 2 ATP [cytoplasm] + YER019C_A_translocate_3 [cytoplasm] => 2 H+ [cytoplasm] + 2 phosphate [cytoplasm] + 2 ADP [cytoplasm] + YER019C_A [endoplasmic reticulum] | several | - | - | -
YER019C_A_ERADM_sec_Sbh1p_Sss1p_Ssh1p_Cdc48p_Ubx2p_Ufd1p_Npl4p_complex | 8 Ubiquitin_for_Transfer [cytoplasm] + YER019C_A_misf_G5 [endoplasmic reticulum] => 8 Ubiquitin [cytoplasm] + YER019C_A_misf_G6 [cytoplasm] | several | - | - | -
YER019C_A_COPII_ERGL_sec_Sec13p_Sec31p_Sec16p_Sed4p_Sec5p_Sec17p_complex: YER019C_A_COPII_common_ERGLA_Sec12p_Sar1p_Sec23p_Sec24p_Erv29p COPII formation | YER019C_A_COP_coated [endoplasmic reticulum] => YER019C_A_COP_coated [cytoplasm] | several | - | - | -
YER019C_A_COPII_ERGL_sec_Ypt1p_Uso1p_bug1p_Bet3p_Bet5p_Trs20p_Trs23p_Trs31p_Trs33p_complex: YER019C_A_COPII_common_ERGLA_Ypt1p_Uso1p_bug1p_Bet3p_Bet5p_Trs20p_Trs23p_Trs31p_Trs33p COPII fusion | H2O [cytoplasm] + GTP [cytoplasm] + YER019C_A_COP_coated [cytoplasm] => H+ [cytoplasm] + phosphate [cytoplasm] + GDP [cytoplasm] + YER019C_A [Golgi] | several | - | - | -
YER019C_A_GLER_COPI_formation_sec_Arf1p_Gea1p_Gea2p_Rer1p_Erd2p_Cop1p_Sec26p_Sec27p_Sec21p_Ret2p_Sec28p_Ret3p_complex: YER019C A mature GLER COPI formation Arf1p Gea1p Gea2p Rer1p Erd2p Cop1p Sec26p Sec27p Sec21p Ret2p Sec28p Ret3p | 2 H2O [cytoplasm] + 2 GTP [cytoplasm] + YER019C_A_mature [Golgi] => 2 H+ [cytoplasm] + 2 phosphate [cytoplasm] + 2 GDP [cytoplasm] + YER019C_A_mature_COPI_G1 [cytoplasm] | several | - | - | -
YER019C_A_GLER_COPI_uncoating_and_fission_sec_Rer1p_Ret2p_Cop1p_Sec27p_Sec21p_Bet1p_complex: YER019C A mature GLER COPI uncoating and fission Rer1p Ret2p Cop1p Sec27p Sec21p Bet1p | YER019C_A_mature_COPI_G1 [cytoplasm] => YER019C_A_mature [endoplasmic reticulum] | several | - | - | -
YER019C_A_GLER3_Final_demand: YER019C_A_mature_GLER3_final demand | YER019C_A_mature [endoplasmic reticulum] => YER019C_A_folding [endoplasmic reticulum membrane] | several | - | - | -
YER083C_Post_translation_PSTA_sec_BIP_NEFS_complex | 7 H2O [cytoplasm] + 7 ATP [cytoplasm] + YER083C_translocate_3 [cytoplasm] => 7 H+ [cytoplasm] + 7 phosphate [cytoplasm] + 7 ADP [cytoplasm] + YER083C [endoplasmic reticulum] | several | - | - | -
YER083C_ERADM_sec_Sbh1p_Sss1p_Ssh1p_Cdc48p_Ubx2p_Ufd1p_Npl4p_complex: YER083C M9 ERADM sec Sbh1p Sss1p Ssh1p Cdc48p Ubx2p Ufd1p Npl4p complex | 8 Ubiquitin_for_Transfer [cytoplasm] + YER083C_M9_misf_G5 [endoplasmic reticulum] => 8 Ubiquitin [cytoplasm] + YER083C_M9_misf_G6 [cytoplasm] | several | - | - | -
YER083C_ERAD7A_sec_Dsk2p_Rad23p_Png1p_Uba1p_complex: YER083C M9 ERAD sec Dsk2p Rad23p Png1p Uba1p complex | YER083C_M9_misf_G6 [cytoplasm] => 4 N-acetyl-alpha-D-glucosamine 1-phosphate [cytoplasm] + 14 D-mannose [endoplasmic reticulum] + YER083C_misfolding [cytoplasm] | several | - | - | -
YER083C_COPII_ERGL_sec_Sec13p_Sec31p_Sec16p_Sed4p_Sec5p_Sec17p_complex: YER083C_M8_COPII_common_ERGLA_Sec12p_Sar1p_Sec23p_Sec24p_Erv29p COPII formation | YER083C_M8_COP_coated [endoplasmic reticulum] => YER083C_M8_COP_coated [cytoplasm] | several | - | - | -
YER083C_COPII_ERGL_sec_Ypt1p_Uso1p_bug1p_Bet3p_Bet5p_Trs20p_Trs23p_Trs31p_Trs33p_complex: YER083C_M8_COPII_common_ERGLA_Ypt1p_Uso1p_bug1p_Bet3p_Bet5p_Trs20p_Trs23p_Trs31p_Trs33p COPII fusion | H2O [cytoplasm] + GTP [cytoplasm] + YER083C_M8_COP_coated [cytoplasm] => H+ [cytoplasm] + phosphate [cytoplasm] + GDP [cytoplasm] + YER083C_M8 [Golgi] | several | - | - | -
YER083C_GLER_COPI_formation_sec_Arf1p_Gea1p_Gea2p_Rer1p_Erd2p_Cop1p_Sec26p_Sec27p_Sec21p_Ret2p_Sec28p_Ret3p_complex: YER083C M8 GNG G4 mature GLER COPI formation Arf1p Gea1p Gea2p Rer1p Erd2p Cop1p Sec26p Sec27p Sec21p Ret2p Sec28p Ret3p | 2 H2O [cytoplasm] + 2 GTP [cytoplasm] + YER083C_M8_GNG_G4_mature [Golgi] => 2 H+ [cytoplasm] + 2 phosphate [cytoplasm] + 2 GDP [cytoplasm] + YER083C_M8_GNG_G4_mature_COPI_G1 [cytoplasm] | several | - | - | -
YER083C_GLER_COPI_uncoating_and_fission_sec_Rer1p_Ret2p_Cop1p_Sec27p_Sec21p_Bet1p_complex: YER083C M8 GNG G4 mature GLER COPI uncoating and fission Rer1p Ret2p Cop1p Sec27p Sec21p Bet1p | YER083C_M8_GNG_G4_mature_COPI_G1 [cytoplasm] => YER083C_mature [endoplasmic reticulum] | several | - | - | -
YER083C_GLER3_Final_demand: YER083C_M8_GNG_G4_mature_GLER3_final demand | YER083C_mature [endoplasmic reticulum] => YER083C_folding [endoplasmic reticulum membrane] | several | - | - | -
YER087C_B_Post_translation_PSTA_sec_BIP_NEFS_complex | 2 H2O [cytoplasm] + 2 ATP [cytoplasm] + YER087C_B_translocate_3 [cytoplasm] => 2 H+ [cytoplasm] + 2 phosphate [cytoplasm] + 2 ADP [cytoplasm] + YER087C_B [endoplasmic reticulum] | several | - | - | -
YER087C_B_ERADM_sec_Sbh1p_Sss1p_Ssh1p_Cdc48p_Ubx2p_Ufd1p_Npl4p_complex | 8 Ubiquitin_for_Transfer [cytoplasm] + YER087C_B_misf_G5 [endoplasmic reticulum] => 8 Ubiquitin [cytoplasm] + YER087C_B_misf_G6 [cytoplasm] | several | - | - | -
YER087C_B_COPII_ERGL_sec_Sec13p_Sec31p_Sec16p_Sed4p_Sec5p_Sec17p_complex: YER087C_B_COPII_common_ERGLA_Sec12p_Sar1p_Sec23p_Sec24p_Erv29p COPII formation | YER087C_B_COP_coated [endoplasmic reticulum] => YER087C_B_COP_coated [cytoplasm] | several | - | - | -
YER087C_B_COPII_ERGL_sec_Ypt1p_Uso1p_bug1p_Bet3p_Bet5p_Trs20p_Trs23p_Trs31p_Trs33p_complex: YER087C_B_COPII_common_ERGLA_Ypt1p_Uso1p_bug1p_Bet3p_Bet5p_Trs20p_Trs23p_Trs31p_Trs33p COPII fusion | H2O [cytoplasm] + GTP [cytoplasm] + YER087C_B_COP_coated [cytoplasm] => H+ [cytoplasm] + phosphate [cytoplasm] + GDP [cytoplasm] + YER087C_B [Golgi] | several | - | - | -
YER087C_B_GLER_COPI_formation_sec_Arf1p_Gea1p_Gea2p_Rer1p_Erd2p_Cop1p_Sec26p_Sec27p_Sec21p_Ret2p_Sec28p_Ret3p_complex: YER087C B mature GLER COPI formation Arf1p Gea1p Gea2p Rer1p Erd2p Cop1p Sec26p Sec27p Sec21p Ret2p Sec28p Ret3p | 2 H2O [cytoplasm] + 2 GTP [cytoplasm] + YER087C_B_mature [Golgi] => 2 H+ [cytoplasm] + 2 phosphate [cytoplasm] + 2 GDP [cytoplasm] + YER087C_B_mature_COPI_G1 [cytoplasm] | several | - | - | -
YER087C_B_GLER_COPI_uncoating_and_fission_sec_Rer1p_Ret2p_Cop1p_Sec27p_Sec21p_Bet1p_complex: YER087C B mature GLER COPI uncoating and fission Rer1p Ret2p Cop1p Sec27p Sec21p Bet1p | YER087C_B_mature_COPI_G1 [cytoplasm] => YER087C_B_mature [endoplasmic reticulum] | several | - | - | -
YER087C_B_GLER3_Final_demand: YER087C_B_mature_GLER3_final demand | YER087C_B_mature [endoplasmic reticulum] => YER087C_B_folding [endoplasmic reticulum membrane] | several | - | - | -
YER100W_Post_translation_PSTA_sec_BIP_NEFS_complex | 6 H2O [cytoplasm] + 6 ATP [cytoplasm] + YER100W_translocate_3 [cytoplasm] => 6 H+ [cytoplasm] + 6 phosphate [cytoplasm] + 6 ADP [cytoplasm] + YER100W [endoplasmic reticulum] | several | - | - | -
YER100W_ERADM_sec_Sbh1p_Sss1p_Ssh1p_Cdc48p_Ubx2p_Ufd1p_Npl4p_complex | 8 Ubiquitin_for_Transfer [cytoplasm] + YER100W_misf_G5 [endoplasmic reticulum] => 8 Ubiquitin [cytoplasm] + YER100W_misf_G6 [cytoplasm] | several | - | - | -
YER100W_COPII_ERGL_sec_Sec13p_Sec31p_Sec16p_Sed4p_Sec5p_Sec17p_complex: YER100W_COPII_common_ERGLA_Sec12p_Sar1p_Sec23p_Sec24p_Erv29p COPII formation | YER100W_COP_coated [endoplasmic reticulum] => YER100W_COP_coated [cytoplasm] | several | - | - | -
YER100W_COPII_ERGL_sec_Ypt1p_Uso1p_bug1p_Bet3p_Bet5p_Trs20p_Trs23p_Trs31p_Trs33p_complex: YER100W_COPII_common_ERGLA_Ypt1p_Uso1p_bug1p_Bet3p_Bet5p_Trs20p_Trs23p_Trs31p_Trs33p COPII fusion | H2O [cytoplasm] + GTP [cytoplasm] + YER100W_COP_coated [cytoplasm] => H+ [cytoplasm] + phosphate [cytoplasm] + GDP [cytoplasm] + YER100W [Golgi] | several | - | - | -
YER100W_GLER_COPI_formation_sec_Arf1p_Gea1p_Gea2p_Rer1p_Erd2p_Cop1p_Sec26p_Sec27p_Sec21p_Ret2p_Sec28p_Ret3p_complex: YER100W mature GLER COPI formation Arf1p Gea1p Gea2p Rer1p Erd2p Cop1p Sec26p Sec27p Sec21p Ret2p Sec28p Ret3p | 2 H2O [cytoplasm] + 2 GTP [cytoplasm] + YER100W_mature [Golgi] => 2 H+ [cytoplasm] + 2 phosphate [cytoplasm] + 2 GDP [cytoplasm] + YER100W_mature_COPI_G1 [cytoplasm] | several | - | - | -
YER100W_GLER_COPI_uncoating_and_fission_sec_Rer1p_Ret2p_Cop1p_Sec27p_Sec21p_Bet1p_complex: YER100W mature GLER COPI uncoating and fission Rer1p Ret2p Cop1p Sec27p Sec21p Bet1p | YER100W_mature_COPI_G1 [cytoplasm] => YER100W_mature [endoplasmic reticulum] | several | - | - | -
YER100W_GLER3_Final_demand: YER100W_mature_GLER3_final demand | YER100W_mature [endoplasmic reticulum] => YER100W_folding [endoplasmic reticulum membrane] | several | - | - | -
YFL025C_Post_translation_PSTB_sec_Get1_Get2_complex | YFL025C_translocate_2 [cytoplasm] => YFL025C [endoplasmic reticulum] | several | - | - | -
YFL025C_GPIRII_sec_Bst1p_complex: YFL025C_GPI_removes the acyl chain from the inositol_Bst1p | YFL025C_GPI_G1 [endoplasmic reticulum] => palmitate [endoplasmic reticulum membrane] + YFL025C_GPI_G2 [endoplasmic reticulum] | several | - | - | -
YFL025C_ERADM_sec_Sbh1p_Sss1p_Ssh1p_Cdc48p_Ubx2p_Ufd1p_Npl4p_complex: YFL025C GPI G6 M9 ERADM sec Sbh1p Sss1p Ssh1p Cdc48p Ubx2p Ufd1p Npl4p complex | 8 Ubiquitin_for_Transfer [cytoplasm] + YFL025C_GPI_G6_M9_misf_G5 [endoplasmic reticulum] => 8 Ubiquitin [cytoplasm] + YFL025C_GPI_G6_M9_misf_G6 [cytoplasm] | several | - | - | -
YFL025C_ERAD7A_sec_Dsk2p_Rad23p_Png1p_Uba1p_complex: YFL025C GPI G6 M9 ERAD sec Dsk2p Rad23p Png1p Uba1p complex | YFL025C_GPI_G6_M9_misf_G6 [cytoplasm] => 22 N-acetyl-alpha-D-glucosamine 1-phosphate [cytoplasm] + 77 D-mannose [endoplasmic reticulum] + YFL025C_misfolding [cytoplasm] | several | - | - | -
YFL025C_COPII_ERGL_sec_Sec13p_Sec31p_Sec16p_Sed4p_Sec5p_Sec17p_complex: YFL025C_GPI_G6_M8_COPII_GPI_ERGLB_Sec13p_Sec31p_Sec16p_Sed4p_Sec5p_Sec17p COPII formation | YFL025C_GPI_G6_M8_GPI_G1_COP [endoplasmic reticulum] => YFL025C_GPI_G6_M8_GPI_G2_COP [cytoplasm] | several | - | - | -
YFL025C_COPII_ERGL_sec_Ypt1p_Uso1p_bug1p_Bet3p_Bet5p_Trs20p_Trs23p_Trs31p_Trs33p_complex: YFL025C_GPI_G6_M8_COPII_GPI_ERGLB_Ypt1p_Uso1p_bug1p_Bet3p_Bet5p_Trs20p_Trs23p_Trs31p_Trs33p COPII fusion | H2O [cytoplasm] + GTP [cytoplasm] + YFL025C_GPI_G6_M8_GPI_G2_COP [cytoplasm] => H+ [cytoplasm] + phosphate [cytoplasm] + GDP [cytoplasm] + YFL025C_GPI_G6_M8 [Golgi] | several | - | - | -
YFL025C_GLER_COPI_formation_sec_Arf1p_Gea1p_Gea2p_Rer1p_Erd2p_Cop1p_Sec26p_Sec27p_Sec21p_Ret2p_Sec28p_Ret3p_complex: YFL025C GPI G6 M8 GNG G4 mature GLER COPI formation Arf1p Gea1p Gea2p Rer1p Erd2p Cop1p Sec26p Sec27p Sec21p Ret2p Sec28p Ret3p | 2 H2O [cytoplasm] + 2 GTP [cytoplasm] + YFL025C_GPI_G6_M8_GNG_G4_mature [Golgi] => 2 H+ [cytoplasm] + 2 phosphate [cytoplasm] + 2 GDP [cytoplasm] + YFL025C_GPI_G6_M8_GNG_G4_mature_COPI_G1 [cytoplasm] | several | - | - | -
YFL025C_GLER_COPI_uncoating_and_fission_sec_Rer1p_Ret2p_Cop1p_Sec27p_Sec21p_Bet1p_complex: YFL025C GPI G6 M8 GNG G4 mature GLER COPI uncoating and fission Rer1p Ret2p Cop1p Sec27p Sec21p Bet1p | YFL025C_GPI_G6_M8_GNG_G4_mature_COPI_G1 [cytoplasm] => YFL025C_mature [endoplasmic reticulum] | several | - | - | -
YFL025C_GLER3_Final_demand: YFL025C_GPI_G6_M8_GNG_G4_mature_GLER3_final demand | YFL025C_mature [endoplasmic reticulum] => YFL025C_folding [endoplasmic reticulum membrane] | several | - | - | -
YFL038C_Post_translation_PSTA_sec_BIP_NEFS_complex | 5 H2O [cytoplasm] + 5 ATP [cytoplasm] + YFL038C_translocate_3 [cytoplasm] => 5 H+ [cytoplasm] + 5 phosphate [cytoplasm] + 5 ADP [cytoplasm] + YFL038C [endoplasmic reticulum] | several | - | - | -
YFL038C_ERADL_sec_Sbh1p_Sss1p_Ssh1p_Cdc48p_Ubx2p_Ufd1p_Npl4p_complex: YFL038C_Survaliancecplx formation of misfoled protein_Yos9p_Hrd1p_Hrd3p | 8 Ubiquitin_for_Transfer [cytoplasm] + YFL038C_misf_G5 [endoplasmic reticulum] => 8 Ubiquitin [cytoplasm] + YFL038C_misf_G6 [cytoplasm] | several | - | - | -
YFL038C_COPII_ERGL_sec_Sec13p_Sec31p_Sec16p_Sed4p_Sec5p_Sec17p_complex: YFL038C_COPII_common_ERGLA_Sec12p_Sar1p_Sec23p_Sec24p_Erv29p COPII formation | YFL038C_COP_coated [endoplasmic reticulum] => YFL038C_COP_coated [cytoplasm] | several | - | - | -
YFL038C_COPII_ERGL_sec_Ypt1p_Uso1p_bug1p_Bet3p_Bet5p_Trs20p_Trs23p_Trs31p_Trs33p_complex: YFL038C_COPII_common_ERGLA_Ypt1p_Uso1p_bug1p_Bet3p_Bet5p_Trs20p_Trs23p_Trs31p_Trs33p COPII fusion | H2O [cytoplasm] + GTP [cytoplasm] + YFL038C_COP_coated [cytoplasm] => H+ [cytoplasm] + phosphate [cytoplasm] + GDP [cytoplasm] + YFL038C [Golgi] | several | - | - | -
YFL038C_transportFromGolgiToOthercompartment: YFL038C mature transportFromGolgiToOthercompartment | YFL038C_mature [Golgi] => YFL038C_folding [Golgi membrane] | several | - | - | -
YFR051C_Post_translation_PSTA_sec_BIP_NEFS_complex | 14 H2O [cytoplasm] + 14 ATP [cytoplasm] + YFR051C_translocate_3 [cytoplasm] => 14 H+ [cytoplasm] + 14 phosphate [cytoplasm] + 14 ADP [cytoplasm] + YFR051C [endoplasmic reticulum] | several | - | - | -
YFR051C_ERADL_sec_Sbh1p_Sss1p_Ssh1p_Cdc48p_Ubx2p_Ufd1p_Npl4p_complex: YFR051C_Survaliancecplx formation of misfoled protein_Yos9p_Hrd1p_Hrd3p | 8 Ubiquitin_for_Transfer [cytoplasm] + YFR051C_misf_G5 [endoplasmic reticulum] => 8 Ubiquitin [cytoplasm] + YFR051C_misf_G6 [cytoplasm] | several | - | - | -
YFR051C_COPII_ERGL_sec_Sec13p_Sec31p_Sec16p_Sed4p_Sec5p_Sec17p_complex: YFR051C_COPII_common_ERGLA_Sec12p_Sar1p_Sec23p_Sec24p_Erv29p COPII formation | YFR051C_COP_coated [endoplasmic reticulum] => YFR051C_COP_coated [cytoplasm] | several | - | - | -
YFR051C_COPII_ERGL_sec_Ypt1p_Uso1p_bug1p_Bet3p_Bet5p_Trs20p_Trs23p_Trs31p_Trs33p_complex: YFR051C_COPII_common_ERGLA_Ypt1p_Uso1p_bug1p_Bet3p_Bet5p_Trs20p_Trs23p_Trs31p_Trs33p COPII fusion | H2O [cytoplasm] + GTP [cytoplasm] + YFR051C_COP_coated [cytoplasm] => H+ [cytoplasm] + phosphate [cytoplasm] + GDP [cytoplasm] + YFR051C [Golgi] | several | - | - | -
YGL020C_co_translation_TC_sec_SPC_complex: YGL020C Signal peptidase | H2O [cytoplasm] + YGL020C_translocate_3 [cytoplasm] => YGL020C [endoplasmic reticulum] + YGL020C_sp [endoplasmic reticulum] | several | - | - | -
YGL020C_export_sp_to_c: YGL020C_export sp to cytosol | YGL020C_sp [endoplasmic reticulum] => YGL020C_sp [cytoplasm] | several | - | - | -
YGL020C_ERADM_sec_Sbh1p_Sss1p_Ssh1p_Cdc48p_Ubx2p_Ufd1p_Npl4p_complex | 8 Ubiquitin_for_Transfer [cytoplasm] + YGL020C_misf_G5 [endoplasmic reticulum] => 8 Ubiquitin [cytoplasm] + YGL020C_misf_G6 [cytoplasm] | several | - | - | -
YGL020C_COPII_ERGL_sec_Sec13p_Sec31p_Sec16p_Sed4p_Sec5p_Sec17p_complex: YGL020C_COPII_common_ERGLA_Sec12p_Sar1p_Sec23p_Sec24p_Erv29p COPII formation | YGL020C_COP_coated [endoplasmic reticulum] => YGL020C_COP_coated [cytoplasm] | several | - | - | -
YGL020C_COPII_ERGL_sec_Ypt1p_Uso1p_bug1p_Bet3p_Bet5p_Trs20p_Trs23p_Trs31p_Trs33p_complex: YGL020C_COPII_common_ERGLA_Ypt1p_Uso1p_bug1p_Bet3p_Bet5p_Trs20p_Trs23p_Trs31p_Trs33p COPII fusion | H2O [cytoplasm] + GTP [cytoplasm] + YGL020C_COP_coated [cytoplasm] => H+ [cytoplasm] + phosphate [cytoplasm] + GDP [cytoplasm] + YGL020C [Golgi] | several | - | - | -
YGL020C_GLER_COPI_formation_sec_Arf1p_Gea1p_Gea2p_Rer1p_Erd2p_Cop1p_Sec26p_Sec27p_Sec21p_Ret2p_Sec28p_Ret3p_complex: YGL020C mature GLER COPI formation Arf1p Gea1p Gea2p Rer1p Erd2p Cop1p Sec26p Sec27p Sec21p Ret2p Sec28p Ret3p | 2 H2O [cytoplasm] + 2 GTP [cytoplasm] + YGL020C_mature [Golgi] => 2 H+ [cytoplasm] + 2 phosphate [cytoplasm] + 2 GDP [cytoplasm] + YGL020C_mature_COPI_G1 [cytoplasm] | several | - | - | -
YGL020C_GLER_COPI_uncoating_and_fission_sec_Rer1p_Ret2p_Cop1p_Sec27p_Sec21p_Bet1p_complex: YGL020C mature GLER COPI uncoating and fission Rer1p Ret2p Cop1p Sec27p Sec21p Bet1p | YGL020C_mature_COPI_G1 [cytoplasm] => YGL020C_mature [endoplasmic reticulum] | several | - | - | -
YGL020C_GLER3_Final_demand: YGL020C_mature_GLER3_final demand | YGL020C_mature [endoplasmic reticulum] => YGL020C_folding [endoplasmic reticulum membrane] | several | - | - | -
YGL137W_Post_translation_PSTA_sec_BIP_NEFS_complex | 22 H2O [cytoplasm] + 22 ATP [cytoplasm] + YGL137W_translocate_3 [cytoplasm] => 22 H+ [cytoplasm] + 22 phosphate [cytoplasm] + 22 ADP [cytoplasm] + YGL137W [endoplasmic reticulum] | several | - | - | -
YGL137W_ERADL_sec_Sbh1p_Sss1p_Ssh1p_Cdc48p_Ubx2p_Ufd1p_Npl4p_complex: YGL137W_Survaliancecplx formation of misfoled protein_Yos9p_Hrd1p_Hrd3p | 8 Ubiquitin_for_Transfer [cytoplasm] + YGL137W_misf_G5 [endoplasmic reticulum] => 8 Ubiquitin [cytoplasm] + YGL137W_misf_G6 [cytoplasm] | several | - | - | -
YGL137W_COPII_ERGL_sec_Sec13p_Sec31p_Sec16p_Sed4p_Sec5p_Sec17p_complex: YGL137W_COPII_common_ERGLA_Sec12p_Sar1p_Sec23p_Sec24p_Erv29p COPII formation | YGL137W_COP_coated [endoplasmic reticulum] => YGL137W_COP_coated [cytoplasm] | several | - | - | -
YGL137W_COPII_ERGL_sec_Ypt1p_Uso1p_bug1p_Bet3p_Bet5p_Trs20p_Trs23p_Trs31p_Trs33p_complex: YGL137W_COPII_common_ERGLA_Ypt1p_Uso1p_bug1p_Bet3p_Bet5p_Trs20p_Trs23p_Trs31p_Trs33p COPII fusion | H2O [cytoplasm] + GTP [cytoplasm] + YGL137W_COP_coated [cytoplasm] => H+ [cytoplasm] + phosphate [cytoplasm] + GDP [cytoplasm] + YGL137W [Golgi] | several | - | - | -
YGL200C_co_translation_TC_sec_SPC_complex: YGL200C Signal peptidase | H2O [cytoplasm] + YGL200C_translocate_3 [cytoplasm] => YGL200C [endoplasmic reticulum] + YGL200C_sp [endoplasmic reticulum] | several | - | - | -
YGL200C_export_sp_to_c: YGL200C_export sp to cytosol | YGL200C_sp [endoplasmic reticulum] => YGL200C_sp [cytoplasm] | several | - | - | -
YGL200C_ERADM_sec_Sbh1p_Sss1p_Ssh1p_Cdc48p_Ubx2p_Ufd1p_Npl4p_complex | 8 Ubiquitin_for_Transfer [cytoplasm] + YGL200C_misf_G5 [endoplasmic reticulum] => 8 Ubiquitin [cytoplasm] + YGL200C_misf_G6 [cytoplasm] | several | - | - | -
YGL200C_COPII_ERGL_sec_Sec13p_Sec31p_Sec16p_Sed4p_Sec5p_Sec17p_complex: YGL200C_COPII_common_ERGLA_Sec12p_Sar1p_Sec23p_Sec24p_Erv29p COPII formation | YGL200C_COP_coated [endoplasmic reticulum] => YGL200C_COP_coated [cytoplasm] | several | - | - | -
YGL200C_COPII_ERGL_sec_Ypt1p_Uso1p_bug1p_Bet3p_Bet5p_Trs20p_Trs23p_Trs31p_Trs33p_complex: YGL200C_COPII_common_ERGLA_Ypt1p_Uso1p_bug1p_Bet3p_Bet5p_Trs20p_Trs23p_Trs31p_Trs33p COPII fusion | H2O [cytoplasm] + GTP [cytoplasm] + YGL200C_COP_coated [cytoplasm] => H+ [cytoplasm] + phosphate [cytoplasm] + GDP [cytoplasm] + YGL200C [Golgi] | several | - | - | -
YGL200C_GLER_COPI_formation_sec_Arf1p_Gea1p_Gea2p_Rer1p_Erd2p_Cop1p_Sec26p_Sec27p_Sec21p_Ret2p_Sec28p_Ret3p_complex: YGL200C mature GLER COPI formation Arf1p Gea1p Gea2p Rer1p Erd2p Cop1p Sec26p Sec27p Sec21p Ret2p Sec28p Ret3p | 2 H2O [cytoplasm] + 2 GTP [cytoplasm] + YGL200C_mature [Golgi] => 2 H+ [cytoplasm] + 2 phosphate [cytoplasm] + 2 GDP [cytoplasm] + YGL200C_mature_COPI_G1 [cytoplasm] | several | - | - | -
YGL200C_GLER_COPI_uncoating_and_fission_sec_Rer1p_Ret2p_Cop1p_Sec27p_Sec21p_Bet1p_complex: YGL200C mature GLER COPI uncoating and fission Rer1p Ret2p Cop1p Sec27p Sec21p Bet1p | YGL200C_mature_COPI_G1 [cytoplasm] => YGL200C_mature [endoplasmic reticulum] | several | - | - | -
YGL200C_GLER3_Final_demand: YGL200C_mature_GLER3_final demand | YGL200C_mature [endoplasmic reticulum] => YGL200C_folding [endoplasmic reticulum membrane] | several | - | - | -
YGL226C_A_co_translation_TC_sec_SPC_complex: YGL226C_A Signal peptidase | H2O [cytoplasm] + YGL226C_A_translocate_3 [cytoplasm] => YGL226C_A [endoplasmic reticulum] + YGL226C_A_sp [endoplasmic reticulum] | several | - | - | -
YGL226C_A_export_sp_to_c: YGL226C_A_export sp to cytosol | YGL226C_A_sp [endoplasmic reticulum] => YGL226C_A_sp [cytoplasm] | several | - | - | -
YGL226C_A_ERADM_sec_Sbh1p_Sss1p_Ssh1p_Cdc48p_Ubx2p_Ufd1p_Npl4p_complex | 8 Ubiquitin_for_Transfer [cytoplasm] + YGL226C_A_misf_G5 [endoplasmic reticulum] => 8 Ubiquitin [cytoplasm] + YGL226C_A_misf_G6 [cytoplasm] | several | - | - | -
YGL226C_A_COPII_ERGL_sec_Sec13p_Sec31p_Sec16p_Sed4p_Sec5p_Sec17p_complex: YGL226C_A_COPII_common_ERGLA_Sec12p_Sar1p_Sec23p_Sec24p_Erv29p COPII formation | YGL226C_A_COP_coated [endoplasmic reticulum] => YGL226C_A_COP_coated [cytoplasm] | several | - | - | -
YGL226C_A_COPII_ERGL_sec_Ypt1p_Uso1p_bug1p_Bet3p_Bet5p_Trs20p_Trs23p_Trs31p_Trs33p_complex: YGL226C_A_COPII_common_ERGLA_Ypt1p_Uso1p_bug1p_Bet3p_Bet5p_Trs20p_Trs23p_Trs31p_Trs33p COPII fusion | H2O [cytoplasm] + GTP [cytoplasm] + YGL226C_A_COP_coated [cytoplasm] => H+ [cytoplasm] + phosphate [cytoplasm] + GDP [cytoplasm] + YGL226C_A [Golgi] | several | - | - | -
YGL226C_A_GLER_COPI_formation_sec_Arf1p_Gea1p_Gea2p_Rer1p_Erd2p_Cop1p_Sec26p_Sec27p_Sec21p_Ret2p_Sec28p_Ret3p_complex: YGL226C A mature GLER COPI formation Arf1p Gea1p Gea2p Rer1p Erd2p Cop1p Sec26p Sec27p Sec21p Ret2p Sec28p Ret3p | 2 H2O [cytoplasm] + 2 GTP [cytoplasm] + YGL226C_A_mature [Golgi] => 2 H+ [cytoplasm] + 2 phosphate [cytoplasm] + 2 GDP [cytoplasm] + YGL226C_A_mature_COPI_G1 [cytoplasm] | several | - | - | -
YGL226C_A_GLER_COPI_uncoating_and_fission_sec_Rer1p_Ret2p_Cop1p_Sec27p_Sec21p_Bet1p_complex: YGL226C A mature GLER COPI uncoating and fission Rer1p Ret2p Cop1p Sec27p Sec21p Bet1p | YGL226C_A_mature_COPI_G1 [cytoplasm] => YGL226C_A_mature [endoplasmic reticulum] | several | - | - | -
YGR048W_Post_translation_PSTA_sec_BIP_NEFS_complex | 9 H2O [cytoplasm] + 9 ATP [cytoplasm] + YGR048W_translocate_3 [cytoplasm] => 9 H+ [cytoplasm] + 9 phosphate [cytoplasm] + 9 ADP [cytoplasm] + YGR048W [endoplasmic reticulum] | several | - | - | -
YGR048W_ERADL_sec_Sbh1p_Sss1p_Ssh1p_Cdc48p_Ubx2p_Ufd1p_Npl4p_complex: YGR048W_Survaliancecplx formation of misfoled protein_Yos9p_Hrd1p_Hrd3p | 8 Ubiquitin_for_Transfer [cytoplasm] + YGR048W_misf_G5 [endoplasmic reticulum] => 8 Ubiquitin [cytoplasm] + YGR048W_misf_G6 [cytoplasm] | several | - | - | -
YGR048W_COPII_ERGL_sec_Sec13p_Sec31p_Sec16p_Sed4p_Sec5p_Sec17p_complex: YGR048W_COPII_common_ERGLA_Sec12p_Sar1p_Sec23p_Sec24p_Erv29p COPII formation | YGR048W_COP_coated [endoplasmic reticulum] => YGR048W_COP_coated [cytoplasm] | several | - | - | -
YGR048W_COPII_ERGL_sec_Ypt1p_Uso1p_bug1p_Bet3p_Bet5p_Trs20p_Trs23p_Trs31p_Trs33p_complex: YGR048W_COPII_common_ERGLA_Ypt1p_Uso1p_bug1p_Bet3p_Bet5p_Trs20p_Trs23p_Trs31p_Trs33p COPII fusion | H2O [cytoplasm] + GTP [cytoplasm] + YGR048W_COP_coated [cytoplasm] => H+ [cytoplasm] + phosphate [cytoplasm] + GDP [cytoplasm] + YGR048W [Golgi] | several | - | - | -
YGR048W_GLER_COPI_formation_sec_Arf1p_Gea1p_Gea2p_Rer1p_Erd2p_Cop1p_Sec26p_Sec27p_Sec21p_Ret2p_Sec28p_Ret3p_complex: YGR048W mature GLER COPI formation Arf1p Gea1p Gea2p Rer1p Erd2p Cop1p Sec26p Sec27p Sec21p Ret2p Sec28p Ret3p | 2 H2O [cytoplasm] + 2 GTP [cytoplasm] + YGR048W_mature [Golgi] => 2 H+ [cytoplasm] + 2 phosphate [cytoplasm] + 2 GDP [cytoplasm] + YGR048W_mature_COPI_G1 [cytoplasm] | several | - | - | -
YGR048W_GLER_COPI_uncoating_and_fission_sec_Rer1p_Ret2p_Cop1p_Sec27p_Sec21p_Bet1p_complex: YGR048W mature GLER COPI uncoating and fission Rer1p Ret2p Cop1p Sec27p Sec21p Bet1p | YGR048W_mature_COPI_G1 [cytoplasm] => YGR048W_mature [endoplasmic reticulum] | several | - | - | -
YGR048W_GLER3_Final_demand: YGR048W_mature_GLER3_final demand | YGR048W_mature [endoplasmic reticulum] => YGR048W_folding [endoplasmic reticulum membrane] | several | - | - | -
YGR199W_Post_translation_PSTA_sec_BIP_NEFS_complex | 19 H2O [cytoplasm] + 19 ATP [cytoplasm] + YGR199W_translocate_3 [cytoplasm] => 19 H+ [cytoplasm] + 19 phosphate [cytoplasm] + 19 ADP [cytoplasm] + YGR199W [endoplasmic reticulum] | several | - | - | -
YGR199W_ERADM_sec_Sbh1p_Sss1p_Ssh1p_Cdc48p_Ubx2p_Ufd1p_Npl4p_complex: YGR199W M9 ERADM sec Sbh1p Sss1p Ssh1p Cdc48p Ubx2p Ufd1p Npl4p complex | 8 Ubiquitin_for_Transfer [cytoplasm] + YGR199W_M9_misf_G5 [endoplasmic reticulum] => 8 Ubiquitin [cytoplasm] + YGR199W_M9_misf_G6 [cytoplasm] | several | - | - | -
YGR199W_ERAD7A_sec_Dsk2p_Rad23p_Png1p_Uba1p_complex: YGR199W M9 ERAD sec Dsk2p Rad23p Png1p Uba1p complex | YGR199W_M9_misf_G6 [cytoplasm] => 6 N-acetyl-alpha-D-glucosamine 1-phosphate [cytoplasm] + 21 D-mannose [endoplasmic reticulum] + YGR199W_misfolding [cytoplasm] | several | - | - | -
YGR199W_COPII_ERGL_sec_Sec13p_Sec31p_Sec16p_Sed4p_Sec5p_Sec17p_complex: YGR199W_M8_COPII_common_ERGLA_Sec12p_Sar1p_Sec23p_Sec24p_Erv29p COPII formation | YGR199W_M8_COP_coated [endoplasmic reticulum] => YGR199W_M8_COP_coated [cytoplasm] | several | - | - | -
YGR199W_COPII_ERGL_sec_Ypt1p_Uso1p_bug1p_Bet3p_Bet5p_Trs20p_Trs23p_Trs31p_Trs33p_complex: YGR199W_M8_COPII_common_ERGLA_Ypt1p_Uso1p_bug1p_Bet3p_Bet5p_Trs20p_Trs23p_Trs31p_Trs33p COPII fusion | H2O [cytoplasm] + GTP [cytoplasm] + YGR199W_M8_COP_coated [cytoplasm] => H+ [cytoplasm] + phosphate [cytoplasm] + GDP [cytoplasm] + YGR199W_M8 [Golgi] | several | - | - | -
YGR199W_GLER_COPI_formation_sec_Arf1p_Gea1p_Gea2p_Rer1p_Erd2p_Cop1p_Sec26p_Sec27p_Sec21p_Ret2p_Sec28p_Ret3p_complex: YGR199W M8 GNG G4 mature GLER COPI formation Arf1p Gea1p Gea2p Rer1p Erd2p Cop1p Sec26p Sec27p Sec21p Ret2p Sec28p Ret3p | 2 H2O [cytoplasm] + 2 GTP [cytoplasm] + YGR199W_M8_GNG_G4_mature [Golgi] => 2 H+ [cytoplasm] + 2 phosphate [cytoplasm] + 2 GDP [cytoplasm] + YGR199W_M8_GNG_G4_mature_COPI_G1 [cytoplasm] | several | - | - | -
YGR199W_GLER_COPI_uncoating_and_fission_sec_Rer1p_Ret2p_Cop1p_Sec27p_Sec21p_Bet1p_complex: YGR199W M8 GNG G4 mature GLER COPI uncoating and fission Rer1p Ret2p Cop1p Sec27p Sec21p Bet1p | YGR199W_M8_GNG_G4_mature_COPI_G1 [cytoplasm] => YGR199W_mature [endoplasmic reticulum] | several | - | - | -
YGR199W_GLER3_Final_demand: YGR199W_M8_GNG_G4_mature_GLER3_final demand | YGR199W_mature [endoplasmic reticulum] => YGR199W_folding [endoplasmic reticulum membrane] | several | - | - | -
YGR284C_Post_translation_PSTA_sec_BIP_NEFS_complex | 8 H2O [cytoplasm] + 8 ATP [cytoplasm] + YGR284C_translocate_3 [cytoplasm] => 8 H+ [cytoplasm] + 8 phosphate [cytoplasm] + 8 ADP [cytoplasm] + YGR284C [endoplasmic reticulum] | several | - | - | -
YGR284C_ERADM_sec_Sbh1p_Sss1p_Ssh1p_Cdc48p_Ubx2p_Ufd1p_Npl4p_complex | 8 Ubiquitin_for_Transfer [cytoplasm] + YGR284C_misf_G5 [endoplasmic reticulum] => 8 Ubiquitin [cytoplasm] + YGR284C_misf_G6 [cytoplasm] | several | - | - | -
YGR284C_COPII_ERGL_sec_Sec13p_Sec31p_Sec16p_Sed4p_Sec5p_Sec17p_complex: YGR284C_COPII_common_ERGLA_Sec12p_Sar1p_Sec23p_Sec24p_Erv29p COPII formation | YGR284C_COP_coated [endoplasmic reticulum] => YGR284C_COP_coated [cytoplasm] | several | - | - | -
YGR284C_COPII_ERGL_sec_Ypt1p_Uso1p_bug1p_Bet3p_Bet5p_Trs20p_Trs23p_Trs31p_Trs33p_complex: YGR284C_COPII_common_ERGLA_Ypt1p_Uso1p_bug1p_Bet3p_Bet5p_Trs20p_Trs23p_Trs31p_Trs33p COPII fusion | H2O [cytoplasm] + GTP [cytoplasm] + YGR284C_COP_coated [cytoplasm] => H+ [cytoplasm] + phosphate [cytoplasm] + GDP [cytoplasm] + YGR284C [Golgi] | several | - | - | -
YGR284C_GLER_COPI_formation_sec_Arf1p_Gea1p_Gea2p_Rer1p_Erd2p_Cop1p_Sec26p_Sec27p_Sec21p_Ret2p_Sec28p_Ret3p_complex: YGR284C mature GLER COPI formation Arf1p Gea1p Gea2p Rer1p Erd2p Cop1p Sec26p Sec27p Sec21p Ret2p Sec28p Ret3p | 2 H2O [cytoplasm] + 2 GTP [cytoplasm] + YGR284C_mature [Golgi] => 2 H+ [cytoplasm] + 2 phosphate [cytoplasm] + 2 GDP [cytoplasm] + YGR284C_mature_COPI_G1 [cytoplasm] | several | - | - | -
YGR284C_GLER_COPI_uncoating_and_fission_sec_Rer1p_Ret2p_Cop1p_Sec27p_Sec21p_Bet1p_complex: YGR284C mature GLER COPI uncoating and fission Rer1p Ret2p Cop1p Sec27p Sec21p Bet1p | YGR284C_mature_COPI_G1 [cytoplasm] => YGR284C_mature [endoplasmic reticulum] | several | - | - | -
YGR284C_GLER3_Final_demand: YGR284C_mature_GLER3_final demand | YGR284C_mature [endoplasmic reticulum] => YGR284C_folding [endoplasmic reticulum membrane] | several | - | - | -
sec_Sec12p_Sar1p_Sec23p_Sec24p_Erv29p_Bet1p_Bos1p_complex_formation | YNR026C_folding [endoplasmic reticulum membrane] + 3 YPL218W_folding [endoplasmic reticulum membrane] + 3 YPR181C_folding [cytoplasm] + 3 YIL109C_folding [cytoplasm] + YIL004C_folding [endoplasmic reticulum membrane] + YLR078C_folding [endoplasmic reticulum membrane] + YGR284C_folding [endoplasmic reticulum membrane] => sec_Sec12p_Sar1p_Sec23p_Sec24p_Erv29p_Bet1p_Bos1p_complex [endoplasmic reticulum membrane] | several | - | - | -
YHR108W_Post_translation_PSTA_sec_BIP_NEFS_complex | 15 H2O [cytoplasm] + 15 ATP [cytoplasm] + YHR108W_translocate_3 [cytoplasm] => 15 H+ [cytoplasm] + 15 phosphate [cytoplasm] + 15 ADP [cytoplasm] + YHR108W [endoplasmic reticulum] | several | - | - | -
YHR108W_ERADL_sec_Sbh1p_Sss1p_Ssh1p_Cdc48p_Ubx2p_Ufd1p_Npl4p_complex: YHR108W_Survaliancecplx formation of misfoled protein_Yos9p_Hrd1p_Hrd3p | 8 Ubiquitin_for_Transfer [cytoplasm] + YHR108W_misf_G5 [endoplasmic reticulum] => 8 Ubiquitin [cytoplasm] + YHR108W_misf_G6 [cytoplasm] | several | - | - | -
YHR108W_COPII_ERGL_sec_Sec13p_Sec31p_Sec16p_Sed4p_Sec5p_Sec17p_complex: YHR108W_COPII_common_ERGLA_Sec12p_Sar1p_Sec23p_Sec24p_Erv29p COPII formation | YHR108W_COP_coated [endoplasmic reticulum] => YHR108W_COP_coated [cytoplasm] | several | - | - | -
YHR108W_COPII_ERGL_sec_Ypt1p_Uso1p_bug1p_Bet3p_Bet5p_Trs20p_Trs23p_Trs31p_Trs33p_complex: YHR108W_COPII_common_ERGLA_Ypt1p_Uso1p_bug1p_Bet3p_Bet5p_Trs20p_Trs23p_Trs31p_Trs33p COPII fusion | H2O [cytoplasm] + GTP [cytoplasm] + YHR108W_COP_coated [cytoplasm] => H+ [cytoplasm] + phosphate [cytoplasm] + GDP [cytoplasm] + YHR108W [Golgi] | several | - | - | -
YHR188C_co_translation_TC_sec_SPC_complex: YHR188C Signal peptidase | H2O [cytoplasm] + YHR188C_translocate_3 [cytoplasm] => YHR188C [endoplasmic reticulum] + YHR188C_sp [endoplasmic reticulum] | several | - | - | -
YHR188C_export_sp_to_c: YHR188C_export sp to cytosol | YHR188C_sp [endoplasmic reticulum] => YHR188C_sp [cytoplasm] | several | - | - | -
YHR188C_GPIRII_sec_Bst1p_complex: YHR188C_DSB_GPI_removes the acyl chain from the inositol_Bst1p | YHR188C_DSB_GPI_G1 [endoplasmic reticulum] => palmitate [endoplasmic reticulum membrane] + YHR188C_DSB_GPI_G2 [endoplasmic reticulum] | several | - | - | -
YHR188C_ERADM_sec_Sbh1p_Sss1p_Ssh1p_Cdc48p_Ubx2p_Ufd1p_Npl4p_complex: YHR188C DSB GPI G6 M9 ERADM sec Sbh1p Sss1p Ssh1p Cdc48p Ubx2p Ufd1p Npl4p complex | 8 Ubiquitin_for_Transfer [cytoplasm] + YHR188C_DSB_GPI_G6_M9_misf_G5 [endoplasmic reticulum] => 8 Ubiquitin [cytoplasm] + YHR188C_DSB_GPI_G6_M9_misf_G6 [cytoplasm] | several | - | - | -
YHR188C_ERAD7A_sec_Dsk2p_Rad23p_Png1p_Uba1p_complex: YHR188C DSB GPI G6 M9 ERAD sec Dsk2p Rad23p Png1p Uba1p complex | YHR188C_DSB_GPI_G6_M9_misf_G6 [cytoplasm] => 2 N-acetyl-alpha-D-glucosamine 1-phosphate [cytoplasm] + 7 D-mannose [endoplasmic reticulum] + YHR188C_misfolding [cytoplasm] | several | - | - | -
YHR188C_COPII_ERGL_sec_Sec13p_Sec31p_Sec16p_Sed4p_Sec5p_Sec17p_complex: YHR188C_DSB_GPI_G6_M8_COPII_GPI_ERGLB_Sec13p_Sec31p_Sec16p_Sed4p_Sec5p_Sec17p COPII formation | YHR188C_DSB_GPI_G6_M8_GPI_G1_COP [endoplasmic reticulum] => YHR188C_DSB_GPI_G6_M8_GPI_G2_COP [cytoplasm] | several | - | - | -
YHR188C_COPII_ERGL_sec_Ypt1p_Uso1p_bug1p_Bet3p_Bet5p_Trs20p_Trs23p_Trs31p_Trs33p_complex: YHR188C_DSB_GPI_G6_M8_COPII_GPI_ERGLB_Ypt1p_Uso1p_bug1p_Bet3p_Bet5p_Trs20p_Trs23p_Trs31p_Trs33p COPII fusion | H2O [cytoplasm] + GTP [cytoplasm] + YHR188C_DSB_GPI_G6_M8_GPI_G2_COP [cytoplasm] => H+ [cytoplasm] + phosphate [cytoplasm] + GDP [cytoplasm] + YHR188C_DSB_GPI_G6_M8 [Golgi] | several | - | - | -
YHR188C_GLER_COPI_formation_sec_Arf1p_Gea1p_Gea2p_Rer1p_Erd2p_Cop1p_Sec26p_Sec27p_Sec21p_Ret2p_Sec28p_Ret3p_complex: YHR188C DSB GPI G6 M8 GNG G4 mature GLER COPI formation Arf1p Gea1p Gea2p Rer1p Erd2p Cop1p Sec26p Sec27p Sec21p Ret2p Sec28p Ret3p | 2 H2O [cytoplasm] + 2 GTP [cytoplasm] + YHR188C_DSB_GPI_G6_M8_GNG_G4_mature [Golgi] => 2 H+ [cytoplasm] + 2 phosphate [cytoplasm] + 2 GDP [cytoplasm] + YHR188C_DSB_GPI_G6_M8_GNG_G4_mature_COPI_G1 [cytoplasm] | several | - | - | -
YHR188C_GLER_COPI_uncoating_and_fission_sec_Rer1p_Ret2p_Cop1p_Sec27p_Sec21p_Bet1p_complex: YHR188C DSB GPI G6 M8 GNG G4 mature GLER COPI uncoating and fission Rer1p Ret2p Cop1p Sec27p Sec21p Bet1p | YHR188C_DSB_GPI_G6_M8_GNG_G4_mature_COPI_G1 [cytoplasm] => YHR188C_mature [endoplasmic reticulum] | several | - | - | -
YHR188C_GLER3_Final_demand: YHR188C_DSB_GPI_G6_M8_GNG_G4_mature_GLER3_final demand | YHR188C_mature [endoplasmic reticulum] => YHR188C_folding [endoplasmic reticulum membrane] | several | - | - | -
YHR204W_co_translation_TC_sec_SPC_complex: YHR204W Signal peptidase | H2O [cytoplasm] + YHR204W_translocate_3 [cytoplasm] => YHR204W [endoplasmic reticulum] + YHR204W_sp [endoplasmic reticulum] | several | - | - | -
YHR204W_export_sp_to_c: YHR204W_export sp to cytosol | YHR204W_sp [endoplasmic reticulum] => YHR204W_sp [cytoplasm] | several | - | - | -
YHR204W_ERADL_sec_Sbh1p_Sss1p_Ssh1p_Cdc48p_Ubx2p_Ufd1p_Npl4p_complex: YHR204W_M9_Survaliancecplx formation of misfoled protein_Yos9p_Hrd1p_Hrd3p | 8 Ubiquitin_for_Transfer [cytoplasm] + YHR204W_M9_misf_G5 [endoplasmic reticulum] => 8 Ubiquitin [cytoplasm] + YHR204W_M9_misf_G6 [cytoplasm] | several | - | - | -
YHR204W_ERAD7A_sec_Dsk2p_Rad23p_Png1p_Uba1p_complex: YHR204W M9 ERAD sec Dsk2p Rad23p Png1p Uba1p complex | YHR204W_M9_misf_G6 [cytoplasm] => 8 N-acetyl-alpha-D-glucosamine 1-phosphate [cytoplasm] + 28 D-mannose [endoplasmic reticulum] + YHR204W_misfolding [cytoplasm] | several | - | - | -
YHR204W_COPII_ERGL_sec_Sec13p_Sec31p_Sec16p_Sed4p_Sec5p_Sec17p_complex: YHR204W_M8_COPII_common_ERGLA_Sec12p_Sar1p_Sec23p_Sec24p_Erv29p COPII formation | YHR204W_M8_COP_coated [endoplasmic reticulum] => YHR204W_M8_COP_coated [cytoplasm] | several | - | - | -
YHR204W_COPII_ERGL_sec_Ypt1p_Uso1p_bug1p_Bet3p_Bet5p_Trs20p_Trs23p_Trs31p_Trs33p_complex: YHR204W_M8_COPII_common_ERGLA_Ypt1p_Uso1p_bug1p_Bet3p_Bet5p_Trs20p_Trs23p_Trs31p_Trs33p COPII fusion | H2O [cytoplasm] + GTP [cytoplasm] + YHR204W_M8_COP_coated [cytoplasm] => H+ [cytoplasm] + phosphate [cytoplasm] + GDP [cytoplasm] + YHR204W_M8 [Golgi] | several | - | - | -
YHR204W_GLER_COPI_formation_sec_Arf1p_Gea1p_Gea2p_Rer1p_Erd2p_Cop1p_Sec26p_Sec27p_Sec21p_Ret2p_Sec28p_Ret3p_complex: YHR204W M8 GNG G4 mature GLER COPI formation Arf1p Gea1p Gea2p Rer1p Erd2p Cop1p Sec26p Sec27p Sec21p Ret2p Sec28p Ret3p | 2 H2O [cytoplasm] + 2 GTP [cytoplasm] + YHR204W_M8_GNG_G4_mature [Golgi] => 2 H+ [cytoplasm] + 2 phosphate [cytoplasm] + 2 GDP [cytoplasm] + YHR204W_M8_GNG_G4_mature_COPI_G1 [cytoplasm] | several | - | - | -
YHR204W_GLER_COPI_uncoating_and_fission_sec_Rer1p_Ret2p_Cop1p_Sec27p_Sec21p_Bet1p_complex: YHR204W M8 GNG G4 mature GLER COPI uncoating and fission Rer1p Ret2p Cop1p Sec27p Sec21p Bet1p | YHR204W_M8_GNG_G4_mature_COPI_G1 [cytoplasm] => YHR204W_mature [endoplasmic reticulum] | several | - | - | -
YIL004C_Post_translation_PSTA_sec_BIP_NEFS_complex | 4 H2O [cytoplasm] + 4 ATP [cytoplasm] + YIL004C_translocate_3 [cytoplasm] => 4 H+ [cytoplasm] + 4 phosphate [cytoplasm] + 4 ADP [cytoplasm] + YIL004C [endoplasmic reticulum] | several | - | - | -
YIL004C_ERADM_sec_Sbh1p_Sss1p_Ssh1p_Cdc48p_Ubx2p_Ufd1p_Npl4p_complex | 8 Ubiquitin_for_Transfer [cytoplasm] + YIL004C_misf_G5 [endoplasmic reticulum] => 8 Ubiquitin [cytoplasm] + YIL004C_misf_G6 [cytoplasm] | several | - | - | -